Model Exported from COBRA Toolbox (emilpaulitz/PCM): Water-water cycle (part 174 of 206)
Organism: an organism or community that the file does not name
4779 reactions and 70 genes.

4013. photosystem II (PSII_h_EXP_4550), EC 1.10.3.9
   2 H2O, water [chloroplast] + 4 H+, proton [chloroplast] + 4 Photon [chloroplast] + 2 Plastoquinone-9 [chloroplast] + 0.00847227 prot_G00024 [chloroplast] + 0.00585607 prot_G00137 [chloroplast] + 0.00852701 prot_G00232 [chloroplast] + 0.0043989 prot_G00284 [chloroplast] + 0.00411388 prot_G00503 [chloroplast] + 0.00354605 prot_G00579 [chloroplast] + 0.0105973 prot_G00800 [chloroplast] + 0.00334461 prot_G00816 [chloroplast] + 0.00747528 prot_G01199 [chloroplast] + 0.0118793 prot_G01575 [chloroplast] + 0.0162694 prot_G01576 [chloroplast] + 0.0266649 prot_G01698 [chloroplast] + 0.0033811 prot_G01765 [chloroplast] + 0.0144323 prot_P56761 [chloroplast] + 0.00342562 prot_P56779 [chloroplast] + 0.00150243 prot_P56781 [chloroplast] + 0.0025454 prot_P56782 [chloroplast] + 0.00239724 prot_P56790 [chloroplast] + 0.00163125 prot_P60129 [chloroplast] + 0.00139477 prot_P61839 [chloroplast] + 0.00161446 prot_P62095 [chloroplast] + 0.00152104 prot_P62100 [chloroplast] + 0.00138054 prot_P62109 [chloroplast] + 0.00172321 prot_P62113 [chloroplast] -> O2, oxygen [chloroplast] + 4 H+, proton [thylakoidLumen] + 2 Plastoquinol-9 [chloroplast]
   Genes: ATTanz_1_CG10110 and ATTanz_1_CG10540 and ATTanz_1_CG10730 and ATTanz_1_CG11360 and ATTanz_1_1G15490 and ATTanz_1_1G42390 and ATTanz_1_1G59910 and ATTanz_1_1G70640 and ATTanz_1_2G14190 and ATTanz_1_2G29960 and ATTanz_1_3G30260 and ATTanz_1_3G46540 and ATTanz_1_4G14150 and AtCg00070 and AtCg00080 and AtCg00220 and AtCg00270 and AtCg00300 and AtCg00550 and AtCg00560 and AtCg00570 and AtCg00580 and AtCg00690 and AtCg00700

4014. photosystem II (PSII_h_EXP_4551), EC 1.10.3.9
   2 H2O, water [chloroplast] + 4 H+, proton [chloroplast] + 4 Photon [chloroplast] + 2 Plastoquinone-9 [chloroplast] + 0.00847227 prot_G00024 [chloroplast] + 0.00585607 prot_G00137 [chloroplast] + 0.00852701 prot_G00232 [chloroplast] + 0.0043989 prot_G00284 [chloroplast] + 0.00411388 prot_G00503 [chloroplast] + 0.00354605 prot_G00579 [chloroplast] + 0.0105973 prot_G00800 [chloroplast] + 0.00334461 prot_G00816 [chloroplast] + 0.00747528 prot_G01199 [chloroplast] + 0.0033811 prot_G01568 [chloroplast] + 0.0106965 prot_G01588 [chloroplast] + 0.0266649 prot_G01619 [chloroplast] + 0.0170967 prot_G01639 [chloroplast] + 0.0144323 prot_P56761 [chloroplast] + 0.00342562 prot_P56779 [chloroplast] + 0.00150243 prot_P56781 [chloroplast] + 0.0025454 prot_P56782 [chloroplast] + 0.00239724 prot_P56790 [chloroplast] + 0.00163125 prot_P60129 [chloroplast] + 0.00139477 prot_P61839 [chloroplast] + 0.00161446 prot_P62095 [chloroplast] + 0.00152104 prot_P62100 [chloroplast] + 0.00138054 prot_P62109 [chloroplast] + 0.00172321 prot_P62113 [chloroplast] -> O2, oxygen [chloroplast] + 4 H+, proton [thylakoidLumen] + 2 Plastoquinol-9 [chloroplast]
   Genes: ATTanz_1_CG10360 and ATTanz_1_CG10500 and ATTanz_1_CG10930 and ATTanz_1_CG10940 and ATTanz_1_1G15490 and ATTanz_1_1G42390 and ATTanz_1_1G59910 and ATTanz_1_1G70640 and ATTanz_1_2G14190 and ATTanz_1_2G29960 and ATTanz_1_3G30260 and ATTanz_1_3G46540 and ATTanz_1_4G14150 and AtCg00070 and AtCg00080 and AtCg00220 and AtCg00270 and AtCg00300 and AtCg00550 and AtCg00560 and AtCg00570 and AtCg00580 and AtCg00690 and AtCg00700

4015. photosystem II (PSII_h_EXP_4552), EC 1.10.3.9
   2 H2O, water [chloroplast] + 4 H+, proton [chloroplast] + 4 Photon [chloroplast] + 2 Plastoquinone-9 [chloroplast] + 0.00847227 prot_G00024 [chloroplast] + 0.00585607 prot_G00137 [chloroplast] + 0.00852701 prot_G00232 [chloroplast] + 0.0043989 prot_G00284 [chloroplast] + 0.00411388 prot_G00503 [chloroplast] + 0.00354605 prot_G00579 [chloroplast] + 0.0105973 prot_G00800 [chloroplast] + 0.00334461 prot_G00816 [chloroplast] + 0.00747528 prot_G01199 [chloroplast] + 0.0162694 prot_G01576 [chloroplast] + 0.0118793 prot_G01589 [chloroplast] + 0.0266649 prot_G01698 [chloroplast] + 0.0033811 prot_G01740 [chloroplast] + 0.0144323 prot_P56761 [chloroplast] + 0.00342562 prot_P56779 [chloroplast] + 0.00150243 prot_P56781 [chloroplast] + 0.0025454 prot_P56782 [chloroplast] + 0.00239724 prot_P56790 [chloroplast] + 0.00163125 prot_P60129 [chloroplast] + 0.00139477 prot_P61839 [chloroplast] + 0.00161446 prot_P62095 [chloroplast] + 0.00152104 prot_P62100 [chloroplast] + 0.00138054 prot_P62109 [chloroplast] + 0.00172321 prot_P62113 [chloroplast] -> O2, oxygen [chloroplast] + 4 H+, proton [thylakoidLumen] + 2 Plastoquinol-9 [chloroplast]
   Genes: ATTanz_1_CG10300 and ATTanz_1_CG10540 and ATTanz_1_CG10730 and ATTanz_1_CG11160 and ATTanz_1_1G15490 and ATTanz_1_1G42390 and ATTanz_1_1G59910 and ATTanz_1_1G70640 and ATTanz_1_2G14190 and ATTanz_1_2G29960 and ATTanz_1_3G30260 and ATTanz_1_3G46540 and ATTanz_1_4G14150 and AtCg00070 and AtCg00080 and AtCg00220 and AtCg00270 and AtCg00300 and AtCg00550 and AtCg00560 and AtCg00570 and AtCg00580 and AtCg00690 and AtCg00700

4016. photosystem II (PSII_h_EXP_4553), EC 1.10.3.9
   2 H2O, water [chloroplast] + 4 H+, proton [chloroplast] + 4 Photon [chloroplast] + 2 Plastoquinone-9 [chloroplast] + 0.00847227 prot_G00024 [chloroplast] + 0.00585607 prot_G00137 [chloroplast] + 0.00852701 prot_G00232 [chloroplast] + 0.0043989 prot_G00284 [chloroplast] + 0.00411388 prot_G00503 [chloroplast] + 0.00354605 prot_G00579 [chloroplast] + 0.0105973 prot_G00800 [chloroplast] + 0.00334461 prot_G00816 [chloroplast] + 0.00747528 prot_G01199 [chloroplast] + 0.0118793 prot_G01575 [chloroplast] + 0.0033811 prot_G01636 [chloroplast] + 0.0170967 prot_G01717 [chloroplast] + 0.014829 prot_G01779 [chloroplast] + 0.0144323 prot_P56761 [chloroplast] + 0.00342562 prot_P56779 [chloroplast] + 0.00150243 prot_P56781 [chloroplast] + 0.0025454 prot_P56782 [chloroplast] + 0.00239724 prot_P56790 [chloroplast] + 0.00163125 prot_P60129 [chloroplast] + 0.00139477 prot_P61839 [chloroplast] + 0.00161446 prot_P62095 [chloroplast] + 0.00152104 prot_P62100 [chloroplast] + 0.00138054 prot_P62109 [chloroplast] + 0.00172321 prot_P62113 [chloroplast] -> O2, oxygen [chloroplast] + 4 H+, proton [thylakoidLumen] + 2 Plastoquinol-9 [chloroplast]
   Genes: ATTanz_1_CG10110 and ATTanz_1_CG10430 and ATTanz_1_CG11040 and ATTanz_1_CG11150 and ATTanz_1_1G15490 and ATTanz_1_1G42390 and ATTanz_1_1G59910 and ATTanz_1_1G70640 and ATTanz_1_2G14190 and ATTanz_1_2G29960 and ATTanz_1_3G30260 and ATTanz_1_3G46540 and ATTanz_1_4G14150 and AtCg00070 and AtCg00080 and AtCg00220 and AtCg00270 and AtCg00300 and AtCg00550 and AtCg00560 and AtCg00570 and AtCg00580 and AtCg00690 and AtCg00700

4017. photosystem II (PSII_h_EXP_4554), EC 1.10.3.9
   2 H2O, water [chloroplast] + 4 H+, proton [chloroplast] + 4 Photon [chloroplast] + 2 Plastoquinone-9 [chloroplast] + 0.00847227 prot_G00024 [chloroplast] + 0.00585607 prot_G00137 [chloroplast] + 0.00852701 prot_G00232 [chloroplast] + 0.0043989 prot_G00284 [chloroplast] + 0.00411388 prot_G00503 [chloroplast] + 0.00354605 prot_G00579 [chloroplast] + 0.0105973 prot_G00800 [chloroplast] + 0.00334461 prot_G00816 [chloroplast] + 0.00747528 prot_G01199 [chloroplast] + 0.0118793 prot_G01575 [chloroplast] + 0.0170967 prot_G01601 [chloroplast] + 0.0033811 prot_G01740 [chloroplast] + 0.014829 prot_G01779 [chloroplast] + 0.0144323 prot_P56761 [chloroplast] + 0.00342562 prot_P56779 [chloroplast] + 0.00150243 prot_P56781 [chloroplast] + 0.0025454 prot_P56782 [chloroplast] + 0.00239724 prot_P56790 [chloroplast] + 0.00163125 prot_P60129 [chloroplast] + 0.00139477 prot_P61839 [chloroplast] + 0.00161446 prot_P62095 [chloroplast] + 0.00152104 prot_P62100 [chloroplast] + 0.00138054 prot_P62109 [chloroplast] + 0.00172321 prot_P62113 [chloroplast] -> O2, oxygen [chloroplast] + 4 H+, proton [thylakoidLumen] + 2 Plastoquinol-9 [chloroplast]
   Genes: ATTanz_1_CG10110 and ATTanz_1_CG10430 and ATTanz_1_CG11030 and ATTanz_1_CG11160 and ATTanz_1_1G15490 and ATTanz_1_1G42390 and ATTanz_1_1G59910 and ATTanz_1_1G70640 and ATTanz_1_2G14190 and ATTanz_1_2G29960 and ATTanz_1_3G30260 and ATTanz_1_3G46540 and ATTanz_1_4G14150 and AtCg00070 and AtCg00080 and AtCg00220 and AtCg00270 and AtCg00300 and AtCg00550 and AtCg00560 and AtCg00570 and AtCg00580 and AtCg00690 and AtCg00700

4018. photosystem II (PSII_h_EXP_4555), EC 1.10.3.9
   2 H2O, water [chloroplast] + 4 H+, proton [chloroplast] + 4 Photon [chloroplast] + 2 Plastoquinone-9 [chloroplast] + 0.00847227 prot_G00024 [chloroplast] + 0.00585607 prot_G00137 [chloroplast] + 0.00852701 prot_G00232 [chloroplast] + 0.0043989 prot_G00284 [chloroplast] + 0.00411388 prot_G00503 [chloroplast] + 0.00354605 prot_G00579 [chloroplast] + 0.0105973 prot_G00800 [chloroplast] + 0.00334461 prot_G00816 [chloroplast] + 0.00747528 prot_G01199 [chloroplast] + 0.0033811 prot_G01568 [chloroplast] + 0.0118793 prot_G01575 [chloroplast] + 0.0170967 prot_G01673 [chloroplast] + 0.014829 prot_G01779 [chloroplast] + 0.0144323 prot_P56761 [chloroplast] + 0.00342562 prot_P56779 [chloroplast] + 0.00150243 prot_P56781 [chloroplast] + 0.0025454 prot_P56782 [chloroplast] + 0.00239724 prot_P56790 [chloroplast] + 0.00163125 prot_P60129 [chloroplast] + 0.00139477 prot_P61839 [chloroplast] + 0.00161446 prot_P62095 [chloroplast] + 0.00152104 prot_P62100 [chloroplast] + 0.00138054 prot_P62109 [chloroplast] + 0.00172321 prot_P62113 [chloroplast] -> O2, oxygen [chloroplast] + 4 H+, proton [thylakoidLumen] + 2 Plastoquinol-9 [chloroplast]
   Genes: ATTanz_1_CG10110 and ATTanz_1_CG10430 and ATTanz_1_CG10940 and ATTanz_1_CG11250 and ATTanz_1_1G15490 and ATTanz_1_1G42390 and ATTanz_1_1G59910 and ATTanz_1_1G70640 and ATTanz_1_2G14190 and ATTanz_1_2G29960 and ATTanz_1_3G30260 and ATTanz_1_3G46540 and ATTanz_1_4G14150 and AtCg00070 and AtCg00080 and AtCg00220 and AtCg00270 and AtCg00300 and AtCg00550 and AtCg00560 and AtCg00570 and AtCg00580 and AtCg00690 and AtCg00700

4019. photosystem II (PSII_h_EXP_4556), EC 1.10.3.9
   2 H2O, water [chloroplast] + 4 H+, proton [chloroplast] + 4 Photon [chloroplast] + 2 Plastoquinone-9 [chloroplast] + 0.00847227 prot_G00024 [chloroplast] + 0.00585607 prot_G00137 [chloroplast] + 0.00852701 prot_G00232 [chloroplast] + 0.0043989 prot_G00284 [chloroplast] + 0.00411388 prot_G00503 [chloroplast] + 0.00354605 prot_G00579 [chloroplast] + 0.0105973 prot_G00800 [chloroplast] + 0.00334461 prot_G00816 [chloroplast] + 0.00747528 prot_G01199 [chloroplast] + 0.0118793 prot_G01575 [chloroplast] + 0.0170967 prot_G01639 [chloroplast] + 0.0033811 prot_G01664 [chloroplast] + 0.014829 prot_G01779 [chloroplast] + 0.0144323 prot_P56761 [chloroplast] + 0.00342562 prot_P56779 [chloroplast] + 0.00150243 prot_P56781 [chloroplast] + 0.0025454 prot_P56782 [chloroplast] + 0.00239724 prot_P56790 [chloroplast] + 0.00163125 prot_P60129 [chloroplast] + 0.00139477 prot_P61839 [chloroplast] + 0.00161446 prot_P62095 [chloroplast] + 0.00152104 prot_P62100 [chloroplast] + 0.00138054 prot_P62109 [chloroplast] + 0.00172321 prot_P62113 [chloroplast] -> O2, oxygen [chloroplast] + 4 H+, proton [thylakoidLumen] + 2 Plastoquinol-9 [chloroplast]
   Genes: ATTanz_1_CG10110 and ATTanz_1_CG10430 and ATTanz_1_CG10930 and ATTanz_1_CG11260 and ATTanz_1_1G15490 and ATTanz_1_1G42390 and ATTanz_1_1G59910 and ATTanz_1_1G70640 and ATTanz_1_2G14190 and ATTanz_1_2G29960 and ATTanz_1_3G30260 and ATTanz_1_3G46540 and ATTanz_1_4G14150 and AtCg00070 and AtCg00080 and AtCg00220 and AtCg00270 and AtCg00300 and AtCg00550 and AtCg00560 and AtCg00570 and AtCg00580 and AtCg00690 and AtCg00700

4020. photosystem II (PSII_h_EXP_4557), EC 1.10.3.9
   2 H2O, water [chloroplast] + 4 H+, proton [chloroplast] + 4 Photon [chloroplast] + 2 Plastoquinone-9 [chloroplast] + 0.00847227 prot_G00024 [chloroplast] + 0.00585607 prot_G00137 [chloroplast] + 0.00852701 prot_G00232 [chloroplast] + 0.0043989 prot_G00284 [chloroplast] + 0.00411388 prot_G00503 [chloroplast] + 0.00354605 prot_G00579 [chloroplast] + 0.0105973 prot_G00800 [chloroplast] + 0.00334461 prot_G00816 [chloroplast] + 0.00747528 prot_G01199 [chloroplast] + 0.0118793 prot_G01575 [chloroplast] + 0.0162694 prot_G01576 [chloroplast] + 0.0033811 prot_G01722 [chloroplast] + 0.014829 prot_G01779 [chloroplast] + 0.0144323 prot_P56761 [chloroplast] + 0.00342562 prot_P56779 [chloroplast] + 0.00150243 prot_P56781 [chloroplast] + 0.0025454 prot_P56782 [chloroplast] + 0.00239724 prot_P56790 [chloroplast] + 0.00163125 prot_P60129 [chloroplast] + 0.00139477 prot_P61839 [chloroplast] + 0.00161446 prot_P62095 [chloroplast] + 0.00152104 prot_P62100 [chloroplast] + 0.00138054 prot_P62109 [chloroplast] + 0.00172321 prot_P62113 [chloroplast] -> O2, oxygen [chloroplast] + 4 H+, proton [thylakoidLumen] + 2 Plastoquinol-9 [chloroplast]
   Genes: ATTanz_1_CG10110 and ATTanz_1_CG10430 and ATTanz_1_CG10730 and ATTanz_1_CG11460 and ATTanz_1_1G15490 and ATTanz_1_1G42390 and ATTanz_1_1G59910 and ATTanz_1_1G70640 and ATTanz_1_2G14190 and ATTanz_1_2G29960 and ATTanz_1_3G30260 and ATTanz_1_3G46540 and ATTanz_1_4G14150 and AtCg00070 and AtCg00080 and AtCg00220 and AtCg00270 and AtCg00300 and AtCg00550 and AtCg00560 and AtCg00570 and AtCg00580 and AtCg00690 and AtCg00700

4021. photosystem II (PSII_h_EXP_4558), EC 1.10.3.9
   2 H2O, water [chloroplast] + 4 H+, proton [chloroplast] + 4 Photon [chloroplast] + 2 Plastoquinone-9 [chloroplast] + 0.00847227 prot_G00024 [chloroplast] + 0.00585607 prot_G00137 [chloroplast] + 0.00852701 prot_G00232 [chloroplast] + 0.0043989 prot_G00284 [chloroplast] + 0.00411388 prot_G00503 [chloroplast] + 0.00354605 prot_G00579 [chloroplast] + 0.0105973 prot_G00800 [chloroplast] + 0.00334461 prot_G00816 [chloroplast] + 0.00747528 prot_G01199 [chloroplast] + 0.0266649 prot_G01619 [chloroplast] + 0.0033811 prot_G01636 [chloroplast] + 0.0170967 prot_G01717 [chloroplast] + 0.0118793 prot_G01726 [chloroplast] + 0.0144323 prot_P56761 [chloroplast] + 0.00342562 prot_P56779 [chloroplast] + 0.00150243 prot_P56781 [chloroplast] + 0.0025454 prot_P56782 [chloroplast] + 0.00239724 prot_P56790 [chloroplast] + 0.00163125 prot_P60129 [chloroplast] + 0.00139477 prot_P61839 [chloroplast] + 0.00161446 prot_P62095 [chloroplast] + 0.00152104 prot_P62100 [chloroplast] + 0.00138054 prot_P62109 [chloroplast] + 0.00172321 prot_P62113 [chloroplast] -> O2, oxygen [chloroplast] + 4 H+, proton [thylakoidLumen] + 2 Plastoquinol-9 [chloroplast]
   Genes: ATTanz_1_CG10040 and ATTanz_1_CG10500 and ATTanz_1_CG11040 and ATTanz_1_CG11150 and ATTanz_1_1G15490 and ATTanz_1_1G42390 and ATTanz_1_1G59910 and ATTanz_1_1G70640 and ATTanz_1_2G14190 and ATTanz_1_2G29960 and ATTanz_1_3G30260 and ATTanz_1_3G46540 and ATTanz_1_4G14150 and AtCg00070 and AtCg00080 and AtCg00220 and AtCg00270 and AtCg00300 and AtCg00550 and AtCg00560 and AtCg00570 and AtCg00580 and AtCg00690 and AtCg00700

4022. photosystem II (PSII_h_EXP_4559), EC 1.10.3.9
   2 H2O, water [chloroplast] + 4 H+, proton [chloroplast] + 4 Photon [chloroplast] + 2 Plastoquinone-9 [chloroplast] + 0.00847227 prot_G00024 [chloroplast] + 0.00585607 prot_G00137 [chloroplast] + 0.00852701 prot_G00232 [chloroplast] + 0.0043989 prot_G00284 [chloroplast] + 0.00411388 prot_G00503 [chloroplast] + 0.00354605 prot_G00579 [chloroplast] + 0.0105973 prot_G00800 [chloroplast] + 0.00334461 prot_G00816 [chloroplast] + 0.00747528 prot_G01199 [chloroplast] + 0.0170967 prot_G01601 [chloroplast] + 0.0266649 prot_G01619 [chloroplast] + 0.0118793 prot_G01726 [chloroplast] + 0.0033811 prot_G01740 [chloroplast] + 0.0144323 prot_P56761 [chloroplast] + 0.00342562 prot_P56779 [chloroplast] + 0.00150243 prot_P56781 [chloroplast] + 0.0025454 prot_P56782 [chloroplast] + 0.00239724 prot_P56790 [chloroplast] + 0.00163125 prot_P60129 [chloroplast] + 0.00139477 prot_P61839 [chloroplast] + 0.00161446 prot_P62095 [chloroplast] + 0.00152104 prot_P62100 [chloroplast] + 0.00138054 prot_P62109 [chloroplast] + 0.00172321 prot_P62113 [chloroplast] -> O2, oxygen [chloroplast] + 4 H+, proton [thylakoidLumen] + 2 Plastoquinol-9 [chloroplast]
   Genes: ATTanz_1_CG10040 and ATTanz_1_CG10500 and ATTanz_1_CG11030 and ATTanz_1_CG11160 and ATTanz_1_1G15490 and ATTanz_1_1G42390 and ATTanz_1_1G59910 and ATTanz_1_1G70640 and ATTanz_1_2G14190 and ATTanz_1_2G29960 and ATTanz_1_3G30260 and ATTanz_1_3G46540 and ATTanz_1_4G14150 and AtCg00070 and AtCg00080 and AtCg00220 and AtCg00270 and AtCg00300 and AtCg00550 and AtCg00560 and AtCg00570 and AtCg00580 and AtCg00690 and AtCg00700

4023. photosystem II (PSII_h_EXP_456), EC 1.10.3.9
   2 H2O, water [chloroplast] + 4 H+, proton [chloroplast] + 4 Photon [chloroplast] + 2 Plastoquinone-9 [chloroplast] + 0.00847227 prot_G00024 [chloroplast] + 0.00585607 prot_G00137 [chloroplast] + 0.00852701 prot_G00232 [chloroplast] + 0.0043989 prot_G00284 [chloroplast] + 0.00411388 prot_G00503 [chloroplast] + 0.00354605 prot_G00579 [chloroplast] + 0.00334461 prot_G00816 [chloroplast] + 0.00721216 prot_G01079 [chloroplast] + 0.0106338 prot_G01365 [chloroplast] + 0.0118793 prot_G01706 [chloroplast] + 0.0033811 prot_G01765 [chloroplast] + 0.0167511 prot_G01767 [chloroplast] + 0.014829 prot_G01779 [chloroplast] + 0.0144323 prot_P56761 [chloroplast] + 0.00342562 prot_P56779 [chloroplast] + 0.00150243 prot_P56781 [chloroplast] + 0.0025454 prot_P56782 [chloroplast] + 0.00239724 prot_P56790 [chloroplast] + 0.00163125 prot_P60129 [chloroplast] + 0.00139477 prot_P61839 [chloroplast] + 0.00161446 prot_P62095 [chloroplast] + 0.00152104 prot_P62100 [chloroplast] + 0.00138054 prot_P62109 [chloroplast] + 0.00172321 prot_P62113 [chloroplast] -> O2, oxygen [chloroplast] + 4 H+, proton [thylakoidLumen] + 2 Plastoquinol-9 [chloroplast]
   Genes: ATTanz_1_CG10190 and ATTanz_1_CG10430 and ATTanz_1_CG11350 and ATTanz_1_CG11360 and ATTanz_1_1G15490 and ATTanz_1_1G42390 and ATTanz_1_1G59910 and ATTanz_1_1G70640 and ATTanz_1_2G14190 and ATTanz_1_2G29960 and ATTanz_1_3G30260 and ATTanz_1_4G28350 and ATTanz_1_5G66040 and AtCg00070 and AtCg00080 and AtCg00220 and AtCg00270 and AtCg00300 and AtCg00550 and AtCg00560 and AtCg00570 and AtCg00580 and AtCg00690 and AtCg00700

4024. photosystem II (PSII_h_EXP_4560), EC 1.10.3.9
   2 H2O, water [chloroplast] + 4 H+, proton [chloroplast] + 4 Photon [chloroplast] + 2 Plastoquinone-9 [chloroplast] + 0.00847227 prot_G00024 [chloroplast] + 0.00585607 prot_G00137 [chloroplast] + 0.00852701 prot_G00232 [chloroplast] + 0.0043989 prot_G00284 [chloroplast] + 0.00411388 prot_G00503 [chloroplast] + 0.00354605 prot_G00579 [chloroplast] + 0.0105973 prot_G00800 [chloroplast] + 0.00334461 prot_G00816 [chloroplast] + 0.00747528 prot_G01199 [chloroplast] + 0.0033811 prot_G01568 [chloroplast] + 0.0266649 prot_G01619 [chloroplast] + 0.0170967 prot_G01673 [chloroplast] + 0.0118793 prot_G01726 [chloroplast] + 0.0144323 prot_P56761 [chloroplast] + 0.00342562 prot_P56779 [chloroplast] + 0.00150243 prot_P56781 [chloroplast] + 0.0025454 prot_P56782 [chloroplast] + 0.00239724 prot_P56790 [chloroplast] + 0.00163125 prot_P60129 [chloroplast] + 0.00139477 prot_P61839 [chloroplast] + 0.00161446 prot_P62095 [chloroplast] + 0.00152104 prot_P62100 [chloroplast] + 0.00138054 prot_P62109 [chloroplast] + 0.00172321 prot_P62113 [chloroplast] -> O2, oxygen [chloroplast] + 4 H+, proton [thylakoidLumen] + 2 Plastoquinol-9 [chloroplast]
   Genes: ATTanz_1_CG10040 and ATTanz_1_CG10500 and ATTanz_1_CG10940 and ATTanz_1_CG11250 and ATTanz_1_1G15490 and ATTanz_1_1G42390 and ATTanz_1_1G59910 and ATTanz_1_1G70640 and ATTanz_1_2G14190 and ATTanz_1_2G29960 and ATTanz_1_3G30260 and ATTanz_1_3G46540 and ATTanz_1_4G14150 and AtCg00070 and AtCg00080 and AtCg00220 and AtCg00270 and AtCg00300 and AtCg00550 and AtCg00560 and AtCg00570 and AtCg00580 and AtCg00690 and AtCg00700

4025. photosystem II (PSII_h_EXP_4561), EC 1.10.3.9
   2 H2O, water [chloroplast] + 4 H+, proton [chloroplast] + 4 Photon [chloroplast] + 2 Plastoquinone-9 [chloroplast] + 0.00847227 prot_G00024 [chloroplast] + 0.00585607 prot_G00137 [chloroplast] + 0.00852701 prot_G00232 [chloroplast] + 0.0043989 prot_G00284 [chloroplast] + 0.00411388 prot_G00503 [chloroplast] + 0.00354605 prot_G00579 [chloroplast] + 0.0105973 prot_G00800 [chloroplast] + 0.00334461 prot_G00816 [chloroplast] + 0.00747528 prot_G01199 [chloroplast] + 0.0266649 prot_G01619 [chloroplast] + 0.0170967 prot_G01639 [chloroplast] + 0.0033811 prot_G01664 [chloroplast] + 0.0118793 prot_G01726 [chloroplast] + 0.0144323 prot_P56761 [chloroplast] + 0.00342562 prot_P56779 [chloroplast] + 0.00150243 prot_P56781 [chloroplast] + 0.0025454 prot_P56782 [chloroplast] + 0.00239724 prot_P56790 [chloroplast] + 0.00163125 prot_P60129 [chloroplast] + 0.00139477 prot_P61839 [chloroplast] + 0.00161446 prot_P62095 [chloroplast] + 0.00152104 prot_P62100 [chloroplast] + 0.00138054 prot_P62109 [chloroplast] + 0.00172321 prot_P62113 [chloroplast] -> O2, oxygen [chloroplast] + 4 H+, proton [thylakoidLumen] + 2 Plastoquinol-9 [chloroplast]
   Genes: ATTanz_1_CG10040 and ATTanz_1_CG10500 and ATTanz_1_CG10930 and ATTanz_1_CG11260 and ATTanz_1_1G15490 and ATTanz_1_1G42390 and ATTanz_1_1G59910 and ATTanz_1_1G70640 and ATTanz_1_2G14190 and ATTanz_1_2G29960 and ATTanz_1_3G30260 and ATTanz_1_3G46540 and ATTanz_1_4G14150 and AtCg00070 and AtCg00080 and AtCg00220 and AtCg00270 and AtCg00300 and AtCg00550 and AtCg00560 and AtCg00570 and AtCg00580 and AtCg00690 and AtCg00700

4026. photosystem II (PSII_h_EXP_4562), EC 1.10.3.9
   2 H2O, water [chloroplast] + 4 H+, proton [chloroplast] + 4 Photon [chloroplast] + 2 Plastoquinone-9 [chloroplast] + 0.00847227 prot_G00024 [chloroplast] + 0.00585607 prot_G00137 [chloroplast] + 0.00852701 prot_G00232 [chloroplast] + 0.0043989 prot_G00284 [chloroplast] + 0.00411388 prot_G00503 [chloroplast] + 0.00354605 prot_G00579 [chloroplast] + 0.0105973 prot_G00800 [chloroplast] + 0.00334461 prot_G00816 [chloroplast] + 0.00747528 prot_G01199 [chloroplast] + 0.0162694 prot_G01576 [chloroplast] + 0.0266649 prot_G01619 [chloroplast] + 0.0033811 prot_G01722 [chloroplast] + 0.0118793 prot_G01726 [chloroplast] + 0.0144323 prot_P56761 [chloroplast] + 0.00342562 prot_P56779 [chloroplast] + 0.00150243 prot_P56781 [chloroplast] + 0.0025454 prot_P56782 [chloroplast] + 0.00239724 prot_P56790 [chloroplast] + 0.00163125 prot_P60129 [chloroplast] + 0.00139477 prot_P61839 [chloroplast] + 0.00161446 prot_P62095 [chloroplast] + 0.00152104 prot_P62100 [chloroplast] + 0.00138054 prot_P62109 [chloroplast] + 0.00172321 prot_P62113 [chloroplast] -> O2, oxygen [chloroplast] + 4 H+, proton [thylakoidLumen] + 2 Plastoquinol-9 [chloroplast]
   Genes: ATTanz_1_CG10040 and ATTanz_1_CG10500 and ATTanz_1_CG10730 and ATTanz_1_CG11460 and ATTanz_1_1G15490 and ATTanz_1_1G42390 and ATTanz_1_1G59910 and ATTanz_1_1G70640 and ATTanz_1_2G14190 and ATTanz_1_2G29960 and ATTanz_1_3G30260 and ATTanz_1_3G46540 and ATTanz_1_4G14150 and AtCg00070 and AtCg00080 and AtCg00220 and AtCg00270 and AtCg00300 and AtCg00550 and AtCg00560 and AtCg00570 and AtCg00580 and AtCg00690 and AtCg00700

4027. photosystem II (PSII_h_EXP_4563), EC 1.10.3.9
   2 H2O, water [chloroplast] + 4 H+, proton [chloroplast] + 4 Photon [chloroplast] + 2 Plastoquinone-9 [chloroplast] + 0.00847227 prot_G00024 [chloroplast] + 0.00585607 prot_G00137 [chloroplast] + 0.00852701 prot_G00232 [chloroplast] + 0.0043989 prot_G00284 [chloroplast] + 0.00411388 prot_G00503 [chloroplast] + 0.00354605 prot_G00579 [chloroplast] + 0.0105973 prot_G00800 [chloroplast] + 0.00334461 prot_G00816 [chloroplast] + 0.00747528 prot_G01199 [chloroplast] + 0.0162694 prot_G01576 [chloroplast] + 0.0106965 prot_G01588 [chloroplast] + 0.0033811 prot_G01636 [chloroplast] + 0.0266649 prot_G01696 [chloroplast] + 0.0144323 prot_P56761 [chloroplast] + 0.00342562 prot_P56779 [chloroplast] + 0.00150243 prot_P56781 [chloroplast] + 0.0025454 prot_P56782 [chloroplast] + 0.00239724 prot_P56790 [chloroplast] + 0.00163125 prot_P60129 [chloroplast] + 0.00139477 prot_P61839 [chloroplast] + 0.00161446 prot_P62095 [chloroplast] + 0.00152104 prot_P62100 [chloroplast] + 0.00138054 prot_P62109 [chloroplast] + 0.00172321 prot_P62113 [chloroplast] -> O2, oxygen [chloroplast] + 4 H+, proton [thylakoidLumen] + 2 Plastoquinol-9 [chloroplast]
   Genes: ATTanz_1_CG10360 and ATTanz_1_CG10590 and ATTanz_1_CG10730 and ATTanz_1_CG11040 and ATTanz_1_1G15490 and ATTanz_1_1G42390 and ATTanz_1_1G59910 and ATTanz_1_1G70640 and ATTanz_1_2G14190 and ATTanz_1_2G29960 and ATTanz_1_3G30260 and ATTanz_1_3G46540 and ATTanz_1_4G14150 and AtCg00070 and AtCg00080 and AtCg00220 and AtCg00270 and AtCg00300 and AtCg00550 and AtCg00560 and AtCg00570 and AtCg00580 and AtCg00690 and AtCg00700

4028. photosystem II (PSII_h_EXP_4564), EC 1.10.3.9
   2 H2O, water [chloroplast] + 4 H+, proton [chloroplast] + 4 Photon [chloroplast] + 2 Plastoquinone-9 [chloroplast] + 0.00847227 prot_G00024 [chloroplast] + 0.00585607 prot_G00137 [chloroplast] + 0.00852701 prot_G00232 [chloroplast] + 0.0043989 prot_G00284 [chloroplast] + 0.00411388 prot_G00503 [chloroplast] + 0.00354605 prot_G00579 [chloroplast] + 0.0105973 prot_G00800 [chloroplast] + 0.00334461 prot_G00816 [chloroplast] + 0.00747528 prot_G01199 [chloroplast] + 0.0162694 prot_G01576 [chloroplast] + 0.0118793 prot_G01589 [chloroplast] + 0.0033811 prot_G01664 [chloroplast] + 0.014829 prot_G01779 [chloroplast] + 0.0144323 prot_P56761 [chloroplast] + 0.00342562 prot_P56779 [chloroplast] + 0.00150243 prot_P56781 [chloroplast] + 0.0025454 prot_P56782 [chloroplast] + 0.00239724 prot_P56790 [chloroplast] + 0.00163125 prot_P60129 [chloroplast] + 0.00139477 prot_P61839 [chloroplast] + 0.00161446 prot_P62095 [chloroplast] + 0.00152104 prot_P62100 [chloroplast] + 0.00138054 prot_P62109 [chloroplast] + 0.00172321 prot_P62113 [chloroplast] -> O2, oxygen [chloroplast] + 4 H+, proton [thylakoidLumen] + 2 Plastoquinol-9 [chloroplast]
   Genes: ATTanz_1_CG10300 and ATTanz_1_CG10430 and ATTanz_1_CG10730 and ATTanz_1_CG11260 and ATTanz_1_1G15490 and ATTanz_1_1G42390 and ATTanz_1_1G59910 and ATTanz_1_1G70640 and ATTanz_1_2G14190 and ATTanz_1_2G29960 and ATTanz_1_3G30260 and ATTanz_1_3G46540 and ATTanz_1_4G14150 and AtCg00070 and AtCg00080 and AtCg00220 and AtCg00270 and AtCg00300 and AtCg00550 and AtCg00560 and AtCg00570 and AtCg00580 and AtCg00690 and AtCg00700

4029. photosystem II (PSII_h_EXP_4565), EC 1.10.3.9
   2 H2O, water [chloroplast] + 4 H+, proton [chloroplast] + 4 Photon [chloroplast] + 2 Plastoquinone-9 [chloroplast] + 0.00847227 prot_G00024 [chloroplast] + 0.00585607 prot_G00137 [chloroplast] + 0.00852701 prot_G00232 [chloroplast] + 0.0043989 prot_G00284 [chloroplast] + 0.00411388 prot_G00503 [chloroplast] + 0.00354605 prot_G00579 [chloroplast] + 0.0105973 prot_G00800 [chloroplast] + 0.00334461 prot_G00816 [chloroplast] + 0.00747528 prot_G01199 [chloroplast] + 0.0162694 prot_G01576 [chloroplast] + 0.0033811 prot_G01664 [chloroplast] + 0.0266649 prot_G01698 [chloroplast] + 0.0118793 prot_G01706 [chloroplast] + 0.0144323 prot_P56761 [chloroplast] + 0.00342562 prot_P56779 [chloroplast] + 0.00150243 prot_P56781 [chloroplast] + 0.0025454 prot_P56782 [chloroplast] + 0.00239724 prot_P56790 [chloroplast] + 0.00163125 prot_P60129 [chloroplast] + 0.00139477 prot_P61839 [chloroplast] + 0.00161446 prot_P62095 [chloroplast] + 0.00152104 prot_P62100 [chloroplast] + 0.00138054 prot_P62109 [chloroplast] + 0.00172321 prot_P62113 [chloroplast] -> O2, oxygen [chloroplast] + 4 H+, proton [thylakoidLumen] + 2 Plastoquinol-9 [chloroplast]
   Genes: ATTanz_1_CG10190 and ATTanz_1_CG10540 and ATTanz_1_CG10730 and ATTanz_1_CG11260 and ATTanz_1_1G15490 and ATTanz_1_1G42390 and ATTanz_1_1G59910 and ATTanz_1_1G70640 and ATTanz_1_2G14190 and ATTanz_1_2G29960 and ATTanz_1_3G30260 and ATTanz_1_3G46540 and ATTanz_1_4G14150 and AtCg00070 and AtCg00080 and AtCg00220 and AtCg00270 and AtCg00300 and AtCg00550 and AtCg00560 and AtCg00570 and AtCg00580 and AtCg00690 and AtCg00700

4030. photosystem II (PSII_h_EXP_4566), EC 1.10.3.9
   2 H2O, water [chloroplast] + 4 H+, proton [chloroplast] + 4 Photon [chloroplast] + 2 Plastoquinone-9 [chloroplast] + 0.00847227 prot_G00024 [chloroplast] + 0.00585607 prot_G00137 [chloroplast] + 0.00852701 prot_G00232 [chloroplast] + 0.0043989 prot_G00284 [chloroplast] + 0.00411388 prot_G00503 [chloroplast] + 0.00354605 prot_G00579 [chloroplast] + 0.0105973 prot_G00800 [chloroplast] + 0.00334461 prot_G00816 [chloroplast] + 0.00747528 prot_G01199 [chloroplast] + 0.0118793 prot_G01575 [chloroplast] + 0.0170967 prot_G01601 [chloroplast] + 0.0033811 prot_G01636 [chloroplast] + 0.0266649 prot_G01698 [chloroplast] + 0.0144323 prot_P56761 [chloroplast] + 0.00342562 prot_P56779 [chloroplast] + 0.00150243 prot_P56781 [chloroplast] + 0.0025454 prot_P56782 [chloroplast] + 0.00239724 prot_P56790 [chloroplast] + 0.00163125 prot_P60129 [chloroplast] + 0.00139477 prot_P61839 [chloroplast] + 0.00161446 prot_P62095 [chloroplast] + 0.00152104 prot_P62100 [chloroplast] + 0.00138054 prot_P62109 [chloroplast] + 0.00172321 prot_P62113 [chloroplast] -> O2, oxygen [chloroplast] + 4 H+, proton [thylakoidLumen] + 2 Plastoquinol-9 [chloroplast]
   Genes: ATTanz_1_CG10110 and ATTanz_1_CG10540 and ATTanz_1_CG11030 and ATTanz_1_CG11040 and ATTanz_1_1G15490 and ATTanz_1_1G42390 and ATTanz_1_1G59910 and ATTanz_1_1G70640 and ATTanz_1_2G14190 and ATTanz_1_2G29960 and ATTanz_1_3G30260 and ATTanz_1_3G46540 and ATTanz_1_4G14150 and AtCg00070 and AtCg00080 and AtCg00220 and AtCg00270 and AtCg00300 and AtCg00550 and AtCg00560 and AtCg00570 and AtCg00580 and AtCg00690 and AtCg00700

4031. photosystem II (PSII_h_EXP_4567), EC 1.10.3.9
   2 H2O, water [chloroplast] + 4 H+, proton [chloroplast] + 4 Photon [chloroplast] + 2 Plastoquinone-9 [chloroplast] + 0.00847227 prot_G00024 [chloroplast] + 0.00585607 prot_G00137 [chloroplast] + 0.00852701 prot_G00232 [chloroplast] + 0.0043989 prot_G00284 [chloroplast] + 0.00411388 prot_G00503 [chloroplast] + 0.00354605 prot_G00579 [chloroplast] + 0.0105973 prot_G00800 [chloroplast] + 0.00334461 prot_G00816 [chloroplast] + 0.00747528 prot_G01199 [chloroplast] + 0.0033811 prot_G01568 [chloroplast] + 0.0266649 prot_G01696 [chloroplast] + 0.0170967 prot_G01717 [chloroplast] + 0.0118793 prot_G01726 [chloroplast] + 0.0144323 prot_P56761 [chloroplast] + 0.00342562 prot_P56779 [chloroplast] + 0.00150243 prot_P56781 [chloroplast] + 0.0025454 prot_P56782 [chloroplast] + 0.00239724 prot_P56790 [chloroplast] + 0.00163125 prot_P60129 [chloroplast] + 0.00139477 prot_P61839 [chloroplast] + 0.00161446 prot_P62095 [chloroplast] + 0.00152104 prot_P62100 [chloroplast] + 0.00138054 prot_P62109 [chloroplast] + 0.00172321 prot_P62113 [chloroplast] -> O2, oxygen [chloroplast] + 4 H+, proton [thylakoidLumen] + 2 Plastoquinol-9 [chloroplast]
   Genes: ATTanz_1_CG10040 and ATTanz_1_CG10590 and ATTanz_1_CG10940 and ATTanz_1_CG11150 and ATTanz_1_1G15490 and ATTanz_1_1G42390 and ATTanz_1_1G59910 and ATTanz_1_1G70640 and ATTanz_1_2G14190 and ATTanz_1_2G29960 and ATTanz_1_3G30260 and ATTanz_1_3G46540 and ATTanz_1_4G14150 and AtCg00070 and AtCg00080 and AtCg00220 and AtCg00270 and AtCg00300 and AtCg00550 and AtCg00560 and AtCg00570 and AtCg00580 and AtCg00690 and AtCg00700

4032. photosystem II (PSII_h_EXP_4568), EC 1.10.3.9
   2 H2O, water [chloroplast] + 4 H+, proton [chloroplast] + 4 Photon [chloroplast] + 2 Plastoquinone-9 [chloroplast] + 0.00847227 prot_G00024 [chloroplast] + 0.00585607 prot_G00137 [chloroplast] + 0.00852701 prot_G00232 [chloroplast] + 0.0043989 prot_G00284 [chloroplast] + 0.00411388 prot_G00503 [chloroplast] + 0.00354605 prot_G00579 [chloroplast] + 0.0105973 prot_G00800 [chloroplast] + 0.00334461 prot_G00816 [chloroplast] + 0.00747528 prot_G01199 [chloroplast] + 0.0170967 prot_G01639 [chloroplast] + 0.0266649 prot_G01696 [chloroplast] + 0.0118793 prot_G01726 [chloroplast] + 0.0033811 prot_G01740 [chloroplast] + 0.0144323 prot_P56761 [chloroplast] + 0.00342562 prot_P56779 [chloroplast] + 0.00150243 prot_P56781 [chloroplast] + 0.0025454 prot_P56782 [chloroplast] + 0.00239724 prot_P56790 [chloroplast] + 0.00163125 prot_P60129 [chloroplast] + 0.00139477 prot_P61839 [chloroplast] + 0.00161446 prot_P62095 [chloroplast] + 0.00152104 prot_P62100 [chloroplast] + 0.00138054 prot_P62109 [chloroplast] + 0.00172321 prot_P62113 [chloroplast] -> O2, oxygen [chloroplast] + 4 H+, proton [thylakoidLumen] + 2 Plastoquinol-9 [chloroplast]
   Genes: ATTanz_1_CG10040 and ATTanz_1_CG10590 and ATTanz_1_CG10930 and ATTanz_1_CG11160 and ATTanz_1_1G15490 and ATTanz_1_1G42390 and ATTanz_1_1G59910 and ATTanz_1_1G70640 and ATTanz_1_2G14190 and ATTanz_1_2G29960 and ATTanz_1_3G30260 and ATTanz_1_3G46540 and ATTanz_1_4G14150 and AtCg00070 and AtCg00080 and AtCg00220 and AtCg00270 and AtCg00300 and AtCg00550 and AtCg00560 and AtCg00570 and AtCg00580 and AtCg00690 and AtCg00700

4033. photosystem II (PSII_h_EXP_4569), EC 1.10.3.9
   2 H2O, water [chloroplast] + 4 H+, proton [chloroplast] + 4 Photon [chloroplast] + 2 Plastoquinone-9 [chloroplast] + 0.00847227 prot_G00024 [chloroplast] + 0.00585607 prot_G00137 [chloroplast] + 0.00852701 prot_G00232 [chloroplast] + 0.0043989 prot_G00284 [chloroplast] + 0.00411388 prot_G00503 [chloroplast] + 0.00354605 prot_G00579 [chloroplast] + 0.0105973 prot_G00800 [chloroplast] + 0.00334461 prot_G00816 [chloroplast] + 0.00747528 prot_G01199 [chloroplast] + 0.0162694 prot_G01576 [chloroplast] + 0.0266649 prot_G01696 [chloroplast] + 0.0118793 prot_G01726 [chloroplast] + 0.0033811 prot_G01765 [chloroplast] + 0.0144323 prot_P56761 [chloroplast] + 0.00342562 prot_P56779 [chloroplast] + 0.00150243 prot_P56781 [chloroplast] + 0.0025454 prot_P56782 [chloroplast] + 0.00239724 prot_P56790 [chloroplast] + 0.00163125 prot_P60129 [chloroplast] + 0.00139477 prot_P61839 [chloroplast] + 0.00161446 prot_P62095 [chloroplast] + 0.00152104 prot_P62100 [chloroplast] + 0.00138054 prot_P62109 [chloroplast] + 0.00172321 prot_P62113 [chloroplast] -> O2, oxygen [chloroplast] + 4 H+, proton [thylakoidLumen] + 2 Plastoquinol-9 [chloroplast]
   Genes: ATTanz_1_CG10040 and ATTanz_1_CG10590 and ATTanz_1_CG10730 and ATTanz_1_CG11360 and ATTanz_1_1G15490 and ATTanz_1_1G42390 and ATTanz_1_1G59910 and ATTanz_1_1G70640 and ATTanz_1_2G14190 and ATTanz_1_2G29960 and ATTanz_1_3G30260 and ATTanz_1_3G46540 and ATTanz_1_4G14150 and AtCg00070 and AtCg00080 and AtCg00220 and AtCg00270 and AtCg00300 and AtCg00550 and AtCg00560 and AtCg00570 and AtCg00580 and AtCg00690 and AtCg00700

4034. photosystem II (PSII_h_EXP_457), EC 1.10.3.9
   2 H2O, water [chloroplast] + 4 H+, proton [chloroplast] + 4 Photon [chloroplast] + 2 Plastoquinone-9 [chloroplast] + 0.00847227 prot_G00024 [chloroplast] + 0.00585607 prot_G00137 [chloroplast] + 0.00852701 prot_G00232 [chloroplast] + 0.0043989 prot_G00284 [chloroplast] + 0.00411388 prot_G00503 [chloroplast] + 0.00354605 prot_G00579 [chloroplast] + 0.00334461 prot_G00816 [chloroplast] + 0.00721216 prot_G01079 [chloroplast] + 0.0106338 prot_G01365 [chloroplast] + 0.0033811 prot_G01664 [chloroplast] + 0.0118793 prot_G01706 [chloroplast] + 0.0170967 prot_G01731 [chloroplast] + 0.014829 prot_G01779 [chloroplast] + 0.0144323 prot_P56761 [chloroplast] + 0.00342562 prot_P56779 [chloroplast] + 0.00150243 prot_P56781 [chloroplast] + 0.0025454 prot_P56782 [chloroplast] + 0.00239724 prot_P56790 [chloroplast] + 0.00163125 prot_P60129 [chloroplast] + 0.00139477 prot_P61839 [chloroplast] + 0.00161446 prot_P62095 [chloroplast] + 0.00152104 prot_P62100 [chloroplast] + 0.00138054 prot_P62109 [chloroplast] + 0.00172321 prot_P62113 [chloroplast] -> O2, oxygen [chloroplast] + 4 H+, proton [thylakoidLumen] + 2 Plastoquinol-9 [chloroplast]
   Genes: ATTanz_1_CG10190 and ATTanz_1_CG10430 and ATTanz_1_CG11260 and ATTanz_1_CG11450 and ATTanz_1_1G15490 and ATTanz_1_1G42390 and ATTanz_1_1G59910 and ATTanz_1_1G70640 and ATTanz_1_2G14190 and ATTanz_1_2G29960 and ATTanz_1_3G30260 and ATTanz_1_4G28350 and ATTanz_1_5G66040 and AtCg00070 and AtCg00080 and AtCg00220 and AtCg00270 and AtCg00300 and AtCg00550 and AtCg00560 and AtCg00570 and AtCg00580 and AtCg00690 and AtCg00700

4035. photosystem II (PSII_h_EXP_4570), EC 1.10.3.9
   2 H2O, water [chloroplast] + 4 H+, proton [chloroplast] + 4 Photon [chloroplast] + 2 Plastoquinone-9 [chloroplast] + 0.00847227 prot_G00024 [chloroplast] + 0.00585607 prot_G00137 [chloroplast] + 0.00852701 prot_G00232 [chloroplast] + 0.0043989 prot_G00284 [chloroplast] + 0.00411388 prot_G00503 [chloroplast] + 0.00354605 prot_G00579 [chloroplast] + 0.0105973 prot_G00800 [chloroplast] + 0.00334461 prot_G00816 [chloroplast] + 0.00747528 prot_G01199 [chloroplast] + 0.0033811 prot_G01568 [chloroplast] + 0.0118793 prot_G01589 [chloroplast] + 0.0170967 prot_G01639 [chloroplast] + 0.0266649 prot_G01698 [chloroplast] + 0.0144323 prot_P56761 [chloroplast] + 0.00342562 prot_P56779 [chloroplast] + 0.00150243 prot_P56781 [chloroplast] + 0.0025454 prot_P56782 [chloroplast] + 0.00239724 prot_P56790 [chloroplast] + 0.00163125 prot_P60129 [chloroplast] + 0.00139477 prot_P61839 [chloroplast] + 0.00161446 prot_P62095 [chloroplast] + 0.00152104 prot_P62100 [chloroplast] + 0.00138054 prot_P62109 [chloroplast] + 0.00172321 prot_P62113 [chloroplast] -> O2, oxygen [chloroplast] + 4 H+, proton [thylakoidLumen] + 2 Plastoquinol-9 [chloroplast]
   Genes: ATTanz_1_CG10300 and ATTanz_1_CG10540 and ATTanz_1_CG10930 and ATTanz_1_CG10940 and ATTanz_1_1G15490 and ATTanz_1_1G42390 and ATTanz_1_1G59910 and ATTanz_1_1G70640 and ATTanz_1_2G14190 and ATTanz_1_2G29960 and ATTanz_1_3G30260 and ATTanz_1_3G46540 and ATTanz_1_4G14150 and AtCg00070 and AtCg00080 and AtCg00220 and AtCg00270 and AtCg00300 and AtCg00550 and AtCg00560 and AtCg00570 and AtCg00580 and AtCg00690 and AtCg00700